One subsystem of target_model_Cluster19_t1pks (kaist-sbml/gem), a genome-scale metabolic model of an organism or community that the file does not name: 7 reactions and 14 genes.

- NAD+ + myo-Inositol → H+ + 2-Inosose + NADH in the cytoplasm. inositol 2-dehydrogenase (EC 1.1.1.18), encoded by SAP1_RS10490 or SAP1_RS37030 or SAP1_RS06675.
- 2-Inosose ⇌ H2O + 3,5/4-trihydroxycyclohexa-1,2-dione in the cytoplasm. inosose 2,3-dehydratase, encoded by SAP1_RS36840 or SAP1_RS27610.
- H2O + 3,5/4-trihydroxycyclohexa-1,2-dione ⇌ 5-Deoxy glucuronic acid + H+ in the cytoplasm. 3D-(3,5/4)-trihydroxycyclohexane-1,2-dione hydrolase, encoded by SAP1_RS36805 or SAP1_RS27630 or SAP1_RS14280.
- 5-Deoxy glucuronic acid ⇌ 2-Deoxy-5-keto-D-gluconic acid in the cytoplasm. 5-Deoxy glucuronate isomerase, encoded by SAP1_RS27625 or SAP1_RS36810.
- ATP + 2-Deoxy-5-keto-D-gluconic acid → 5-dehydro-2-deoxy-D-gluconate 6-phosphate + ADP + H+ in the cytoplasm. 5-dehydro-2-deoxygluconokinase, encoded by SAP1_RS36820 or SAP1_RS27615.
- D-Glucose 6-phosphate → 1D-myo-Inositol 1-phosphate in the cytoplasm. myo-Inositol-1-phosphate synthase (EC 5.5.1.4), encoded by SCO3243 or SAP1_RS22285.
- D-Glucose 6-phosphate → 1L-myo-Inositol 1-phosphate in the cytoplasm. myo-Inositol-1-phosphate synthase, encoded by SCO3243 or SAP1_RS22285.

Subsystem: Inositol Phosphate Metabolism